Pyrimidine metabolism in Mycobacterium canettii CIPT 140060008
Subsystem of Path2Models BMID000000142460, a genome-scale metabolic model of Mycobacterium canettii CIPT 140060008. It holds 41 reactions and 41 genes.
The model assigns no subsystems; reactions are grouped by the KEGG pathway of their KEGG reaction, so a group may be only a fragment of its pathway. Arrows are two-way because the pipeline did not curate directions.

- UDP + ADP <-> ATP + UMP(2-) in the intracellular. ATP:UMP phosphotransferase (EC 2.7.4.14, 2.7.4.22, 2.7.4.25, 2.7.4.4), encoded by BN44_60356 or BN44_20283. KEGG R00158.
- uracil + 5-phosphoribosyl diphosphate <-> diphosphate(3-) + UMP(2-) in the intracellular. UMP:diphosphate phospho-alpha-D-ribosyltransferase (EC 2.4.2.9), encoded by BN44_11553 or BN44_70102. KEGG R00966.
- orotate + 5-phosphoribosyl diphosphate <-> diphosphate(3-) + orotidine 5'-phosphate(3-) in the intracellular. Orotidine-5'-phosphate:diphosphate phospho-alpha-D-ribosyl-transferase (EC 2.4.2.10), encoded by BN44_10424. KEGG R01870.
- H(+) + orotidine 5'-phosphate(3-) <-> CO(2) + UMP(2-) in the intracellular. orotidine-5'-phosphate carboxy-lyase (UMP-forming) (EC 4.1.1.23), encoded by BN44_11559. KEGG R00965.
- H(+) + diphosphate(3-) + UMP(2-) <-> UTP (3-) + H2O in the intracellular. Uridine triphosphate pyrophosphohydrolase (EC 3.1.3.31, 3.1.4.1, 3.6.1.19, 3.6.1.23, 3.6.1.8, 3.6.1.9), encoded by BN44_11136 or BN44_11507. KEGG R00662.
- diphosphate(3-) + A 3'-phosphopolynucleotide <-> UTP (3-) + A 3'-phosphopolynucleotide in the intracellular. UTP:RNA uridylyltransferase (EC 2.7.7.48, 2.7.7.52, 2.7.7.6), encoded by BN44_10731 or BN44_10732 or BN44_11566 or BN44_80133. KEGG R00443.
- UDP + A 3'-phosphopolynucleotide <-> A 3'-phosphopolynucleotide + phosphate in the intracellular. polyribonucleotide:phosphate uridylyltransferase (EC 2.7.7.8), encoded by BN44_60245. KEGG R00438.
- A 3'-phosphopolynucleotide + CTP(3-) <-> diphosphate(3-) + A 3'-phosphopolynucleotide in the intracellular. CTP:RNA cytidylyltransferase (DNA-directed) (EC 2.7.7.48, 2.7.7.6), encoded by BN44_10731 or BN44_10732 or BN44_11566 or BN44_80133. KEGG R00442.
- CDP + A 3'-phosphopolynucleotide <-> A 3'-phosphopolynucleotide + phosphate in the intracellular. polyribonucleotide:phosphate cytidylyltransferase (EC 2.7.7.8), encoded by BN44_60245. KEGG R00440.
- diphosphate(3-) + DNA <-> dCTP(3-) + DNA in the intracellular. Deoxycytidine triphosphate:DNA deoxynucleotidyltransferase (DNA-directed) (EC 2.7.7.7), encoded by BN44_10006 or BN44_120033 or BN44_120110 or BN44_120120 or BN44_20111 or BN44_20187 or BN44_50128 or BN44_50385. KEGG R00377.
- H(+) + ATP + dCDP <-> dCTP(3-) + ADP in the intracellular. ATP:dCDP phosphotransferase (EC 2.7.4.6), encoded by BN44_50428. KEGG R02326.
- H(+) + H2O + dCTP(3-) <-> NH4(+) + dUTP(3-) in the intracellular. dCTP aminohydrolase (EC 3.5.4.13, 3.5.4.14), encoded by BN44_10360. KEGG R02325.
- H2O + dUTP(3-) <-> H(+) + diphosphate(3-) + dUMP in the intracellular. dUTP nucleotidohydrolase (EC 3.6.1.19, 3.6.1.23), encoded by BN44_60149 or BN44_11136 or BN44_11507. KEGG R02100.
- H(+) + (6R)-5,10-methylenetetrahydrofolate + dUMP + NADPH <-> dTMP + NADP(+) + (6S)-5,6,7,8-tetrahydrofolate in the intracellular. 5,10-methylenetetrahydrofolate,NADPH:dUMP C-methyltransferase (EC 2.1.1.148), encoded by BN44_60214. KEGG R06613.
- (6R)-5,10-methylenetetrahydrofolate + dUMP <-> dTMP + dihydrofolate(2-) in the intracellular. 5,10-Methylenetetrahydrofolate:dUMP C-methyltransferase (EC 2.1.1.45), encoded by BN44_60224. KEGG R02101.
- dTDP + ADP <-> dTMP + ATP in the intracellular. ATP:dTMP phosphotransferase (EC 2.7.4.12, 2.7.4.9), encoded by BN44_70031. KEGG R02094.
- H(+) + thioredoxin disulfide + NADPH <-> thioredoxin + NADP(+) in the intracellular. NADPH:oxidized-thioredoxin oxidoreductase (EC 1.6.4.5, 1.8.1.9), encoded by BN44_120349. KEGG R02016.
- thioredoxin + UDP <-> thioredoxin disulfide + H2O + dUDP in the intracellular. 2'-Deoxyuridine 5'-diphosphate:oxidized-thioredoxin 2'-oxidoreductase (EC 1.17.4.1), encoded by BN44_10268 or BN44_40262 or BN44_60559 or BN44_60562. KEGG R02018.
- H(+) + ATP + dUDP <-> dUTP(3-) + ADP in the intracellular. ATP:dUDP phosphotransferase (EC 2.7.4.6), encoded by BN44_50428. KEGG R02331.
- dUDP + ADP <-> dUMP + ATP in the intracellular. ATP:dUMP phosphotransferase (EC 2.7.4.14, 2.7.4.22, 2.7.4.25, 2.7.4.4, 2.7.4.9, 2.7.4.-), encoded by BN44_70031. KEGG R02098.
- thioredoxin + CDP <-> thioredoxin disulfide + H2O + dCDP in the intracellular. 2'-Deoxycytidine diphosphate:oxidized-thioredoxin 2'-oxidoreductase (EC 1.17.4.1), encoded by BN44_10268 or BN44_40262 or BN44_60559 or BN44_60562. KEGG R02024.
- dCDP + ADP <-> dCMP(2-) + ATP in the intracellular. ATP:dCMP phosphotransferase (EC 2.7.4.14, 2.7.4.25, 2.7.4.-), encoded by BN44_20283. KEGG R01665.
- H2O + dCDP <-> H(+) + dCMP(2-) + phosphate in the intracellular. dCDP nucleotidohydrolase (EC 3.6.1.12, 3.6.1.15, 3.6.1.19, 3.6.1.6, 3.6.1.9), encoded by BN44_20283. KEGG R01667.
- diphosphate(3-) + DNA <-> dTTP(3-) + DNA in the intracellular. deoxythymidine triphosphate:DNA deoxynucleotidyltransferase (DNA-directed) (EC 2.7.7.7), encoded by BN44_10006 or BN44_120033 or BN44_120110 or BN44_120120 or BN44_20111 or BN44_20187 or BN44_50128 or BN44_50385. KEGG R00378.
- H(+) + dTDP + ATP <-> dTTP(3-) + ADP in the intracellular. ATP:dTDP phosphotransferase (EC 2.7.4.6), encoded by BN44_50428. KEGG R02093.
- H(+) + H2O + CTP(3-) <-> UTP (3-) + NH4(+) in the intracellular. CTP aminohydrolase (EC 3.5.4.13), encoded by BN44_10360. KEGG R00568.
- 2 H(+) + CTP(3-) + ADP + phosphate <-> UTP (3-) + NH4(+) + ATP in the intracellular. UTP:ammonia ligase (ADP-forming) (EC 6.3.4.2), encoded by BN44_20265. KEGG R00571.
- H(+) + H2O + cytidine <-> NH4(+) + uridine in the intracellular. Cytidine aminohydrolase (EC 3.5.4.5), encoded by BN44_70110. KEGG R01878.
- H(+) + H2O + 2'-deoxycytidine <-> NH4(+) + 2'-deoxyuridine in the intracellular. Deoxycytidine aminohydrolase (EC 3.5.4.14, 3.5.4.5), encoded by BN44_70110. KEGG R02485.
- 2'-deoxyuridine + phosphate <-> uracil + 2-deoxy-alpha-D-ribose 1-phosphate(2-) in the intracellular. deoxyuridine:orthophosphate 2-deoxy-D-ribosyltransferase (EC 2.4.2.1, 2.4.2.2, 2.4.2.23, 2.4.2.4), encoded by BN44_70099 or BN44_70109. KEGG R02484.
- thymidine + phosphate <-> thymine + 2-deoxy-alpha-D-ribose 1-phosphate(2-) in the intracellular. thymidine:phosphate deoxy-alpha-D-ribosyltransferase (EC 2.4.2.2, 2.4.2.4), encoded by BN44_70109. KEGG R01570.
- H(+) + UDP + ATP <-> UTP (3-) + ADP in the intracellular. ATP:UDP phosphotransferase (EC 2.7.4.6), encoded by BN44_50428. KEGG R00156.
- 2 H(+) + CTP(3-) + ADP + L-glutamate + phosphate <-> UTP (3-) + H2O + ATP + L-glutamine zwitterion in the intracellular. UTP:L-glutamine amido-ligase (ADP-forming) (EC 6.3.4.2), encoded by BN44_20265. KEGG R00573.
- H2O + 2 ATP + L-glutamine zwitterion + bicarbonate <-> 2 H(+) + carbamoyl phosphate(2-) + 2 ADP + L-glutamate + phosphate in the intracellular. hydrogen-carbonate:L-glutamine amido-ligase (ADP-forming, carbamate-phosphorylating) (EC 6.3.5.5), encoded by BN44_11557 or BN44_11558. KEGG R00575.
- H(+) + N-carbamoyl-L-aspartate(2-) + phosphate <-> carbamoyl phosphate(2-) + L-aspartate(1-) in the intracellular. carbamoyl-phosphate:L-aspartate carbamoyltransferase (EC 2.1.3.2), encoded by BN44_11554. KEGG R01397.
- orotate + succinate(2-) <-> (S)-dihydroorotate + fumarate(2-) in the intracellular. (S)-dihydroorotate:fumarate oxidoreductase (EC 1.3.98.1), encoded by BN44_50069. KEGG R01867.
- H2O + (S)-dihydroorotate <-> H(+) + N-carbamoyl-L-aspartate(2-) in the intracellular. (S)-dihydroorotate amidohydrolase (EC 3.5.2.3), encoded by BN44_11555. KEGG R01993.
- orotate + a quinol <-> a quinone + (S)-dihydroorotate in the intracellular. (S)-dihydroorotate:quinone oxidoreductase (EC 1.3.5.2), encoded by BN44_50069. KEGG R01868.
- H(+) + NADH(2-) + orotate <-> (S)-dihydroorotate + NAD(+) in the intracellular. (S)-dihydroorotate:NAD+ oxidoreductase (EC 1.3.1.14, 1.3.3.2, 1.3.99.11), encoded by BN44_50069. KEGG R01869.
- H(+) + CDP + ATP <-> CTP(3-) + ADP in the intracellular. ATP:CDP phosphotransferase (EC 2.7.4.3, 2.7.4.6), encoded by BN44_50428. KEGG R00570.
- CDP + ADP <-> ATP + CMP in the intracellular. ATP:CMP phosphotransferase (EC 2.7.4.14, 2.7.4.25, 2.7.4.3), encoded by BN44_20283. KEGG R00512.